A KEGG organism pathway
Organism: Staphylococcus haemolyticus Sh29/312/L2 (Prokaryotes > Bacteria > Bacilli > Staphylococcus) (part 2 of 2)
Projected from a reference pathway through KEGG orthologs, so not all of it need apply to this organism.

Further reactions
  Phosphoenolpyruvate + Glycerone <=> Pyruvate + Glycerone phosphate (R01012, EC 2.7.1.121). Catalysed by phosphoenolpyruvate---glycerone phosphotransferase subunit DhaK: ShL2_02092.
  sn-Glycerol 1-phosphate <=> Heptaprenylglyceryl phosphate. sn-Glycerol 1-phosphate + all-trans-Heptaprenyl diphosphate <=> Heptaprenylglyceryl phosphate + Diphosphate (R12699, EC 2.5.1.-). Catalysed by heptaprenylglyceryl phosphate synthase: pcrB (ShL2_00933).
  Heptaprenylglycerol <=> Diacetylheptaprenylglycerol. Heptaprenylglycerol + 2 Acetyl-CoA <=> Diacetylheptaprenylglycerol + 2 CoA (R12701, EC 2.3.1.-). Catalysed by heptaprenylglycerol acetyltransferase: ShL2_01981.
  Pyruvate <=> Phosphoenolpyruvate. ATP + Pyruvate <=> ADP + Phosphoenolpyruvate (R00200, EC 2.7.1.40). Catalysed by pyruvate kinase: pykA (ShL2_01112).
  Pyruvate <=> Acetyl-CoA. Pyruvate + CoA + NAD+ <=> Acetyl-CoA + CO2 + NADH + H+ (R00209, EC 1.2.1.104). Catalysed by pyruvate dehydrogenase E1 component subunit alpha: pdhA (ShL2_01730); pyruvate dehydrogenase E1 component subunit beta: pdhB (ShL2_01729); dihydrolipoyl dehydrogenase: pdhD_2, pdhD_3, lpdA, pdhD_4; pyruvate dehydrogenase E2 component (dihydrolipoyllysine-residue acetyltransferase): bfmB_1 (ShL2_00149), pdhC (ShL2_01728).
  Pyruvate <=> Acetyl-CoA. 2 Reduced ferredoxin + Acetyl-CoA + CO2 + 2 H+ <=> 2 Oxidized ferredoxin + Pyruvate + CoA (R01196, EC 1.2.7.11). Catalysed by 2-oxoglutarate/2-oxoacid ferredoxin oxidoreductase subunit alpha: porA (ShL2_01554); 2-oxoglutarate/2-oxoacid ferredoxin oxidoreductase subunit beta: porB (ShL2_01553).
  L-Tyrosine <=> 3-(4-Hydroxyphenyl)pyruvate. L-Tyrosine + 2-Oxoglutarate <=> 3-(4-Hydroxyphenyl)pyruvate + L-Glutamate (R00734, EC 2.6.1.9). Catalysed by histidinol-phosphate aminotransferase: ShL2_02020.
  Dimethylallyl diphosphate <=> tRNA containing 6-isopentenyladenosine. Dimethylallyl diphosphate + tRNA adenine <=> Diphosphate + tRNA containing 6-isopentenyladenosine (R01122, EC 2.5.1.75). Catalysed by tRNA dimethylallyltransferase: miaA (ShL2_01540).
  Menaquinone <=> Menaquinol. Menaquinone + H+ + NADH <=> Menaquinol + NAD+ (R02964, EC 1.6.5.2). Catalysed by NAD(P)H dehydrogenase (quinone): ywrO (ShL2_00125), ShL2_00169.
  Phylloquinol <=> Phylloquinone. Phylloquinone + NADH + H+ <=> Phylloquinol + NAD+ (R03816, EC 1.6.5.2). Catalysed by NAD(P)H dehydrogenase (quinone): ywrO, ShL2_00169.
  (S)-2-Acetolactate <=> (R)-Acetoin. (S)-2-Acetolactate <=> (R)-Acetoin + CO2 (R02948, EC 4.1.1.5). Catalysed by acetolactate decarboxylase: budA1 (ShL2_00365).
  2-Oxoglutarate <=> Succinyl-CoA. 2 Reduced ferredoxin + Succinyl-CoA + CO2 + 2 H+ <=> 2 Oxidized ferredoxin + 2-Oxoglutarate + CoA (R01197, EC 1.2.7.11, 1.2.7.3). Catalysed by 2-oxoglutarate/2-oxoacid ferredoxin oxidoreductase subunit alpha: porA; 2-oxoglutarate/2-oxoacid ferredoxin oxidoreductase subunit beta: porB.
  2-Oxoglutarate <=> Succinyl-CoA. 2-Oxoglutarate + CoA + NAD+ <=> Succinyl-CoA + CO2 + NADH + H+ (R08549, EC 1.2.1.105). Catalysed by 2-oxoglutarate dehydrogenase E1 component: kgd (ShL2_01376); dihydrolipoyl dehydrogenase: pdhD_2, pdhD_3, lpdA, pdhD_4; 2-oxoglutarate dehydrogenase E2 component (dihydrolipoamide succinyltransferase): odhB (ShL2_01377).
  L-Glutamate <=> 2-Oxoglutarate. 2 L-Glutamate + NADP+ <=> L-Glutamine + 2-Oxoglutarate + NADPH + H+ (R00114, EC 1.4.1.13). Catalysed by glutamate synthase (NADPH) large chain: gltB (ShL2_02325); glutamate synthase (NADPH) small chain: gltD (ShL2_02324).
  Uroporphyrinogen I <=> Coproporphyrinogen I. Uroporphyrinogen I <=> Coproporphyrinogen I + 4 CO2 (R04972, EC 4.1.1.37). Catalysed by uroporphyrinogen decarboxylase: hemE.
  Coproporphyrinogen III <=> Coproporphyrin III. Coproporphyrinogen III + 3 Oxygen <=> Coproporphyrin III + 3 Hydrogen peroxide (R04178, EC 1.3.3.15). Catalysed by protoporphyrinogen/coproporphyrinogen III oxidase: hemY.
  Heme <=> Heme O. Heme + H2O + trans,trans-Farnesyl diphosphate <=> Heme O + Diphosphate (R07411, EC 2.5.1.141). Catalysed by heme o synthase: ctaB (ShL2_01706).
  Heme O <=> Heme A. Heme O + H2O + 2 Acceptor <=> Heme A + 2 Reduced acceptor (R07412, EC 1.17.99.9). Catalysed by heme a synthase: ctaA (ShL2_01707).
  Heme <=> 5-Oxo-delta-bilirubin. Heme + 5 Reduced acceptor + 4 Oxygen <=> 5-Oxo-delta-bilirubin + Fe2+ + Formaldehyde + 5 Acceptor + 4 H2O (R10468, EC 1.14.99.48). Catalysed by heme oxygenase (staphylobilin-producing): isdI (ShL2_00760).
  3-Phospho-D-glycerate <=> 3-Phospho-D-glyceroyl phosphate. ATP + 3-Phospho-D-glycerate <=> ADP + 3-Phospho-D-glyceroyl phosphate (R01512, EC 2.7.2.3). Catalysed by phosphoglycerate kinase: pgk (ShL2_01965).
  3-Phospho-D-glycerate <=> 3-Phosphonooxypyruvate. 3-Phospho-D-glycerate + NAD+ <=> 3-Phosphonooxypyruvate + NADH + H+ (R01513, EC 1.1.1.95). Catalysed by D-3-phosphoglycerate dehydrogenase / 2-oxoglutarate reductase: serA (ShL2_01087).
  L-Serine <=> Pyruvate. L-Serine <=> Pyruvate + Ammonia (R00220, EC 4.3.1.17, 4.3.1.19). Catalysed by L-serine dehydratase: sdaAB (ShL2_00434), sdaAA (ShL2_00435); threonine dehydratase: ilvA_1 (ShL2_00861).
  L-Cystathionine <=> L-Cysteine. L-Cystathionine + H2O <=> L-Cysteine + Ammonia + 2-Oxobutanoate (R01001, EC 4.4.1.1). Catalysed by cystathionine gamma-lyase / homocysteine desulfhydrase: metB_2 (ShL2_02333).
  L-Cystathionine <=> L-Homocysteine. L-Cystathionine + H2O <=> L-Homocysteine + Ammonia + Pyruvate (R01286, EC 4.4.1.13). Catalysed by cysteine-S-conjugate beta-lyase: ShL2_02432; cysteine-S-conjugate beta-lyase: ShL2_00144.
  L-Homocysteine <=> L-Methionine. 5-Methyltetrahydrofolate + L-Homocysteine <=> Tetrahydrofolate + L-Methionine (R00946, EC 2.1.1.13). Catalysed by methionine synthase / methylenetetrahydrofolate reductase (NADH): metH (ShL2_02433).
  2-(2'-Methylthio)ethylmalic acid <=> 3-(2'-Methylthio)ethylmalic acid (R08620, EC 4.2.1.170). Catalysed by 3-isopropylmalate/(R)-2-methylmalate dehydratase large subunit: leuC.
  2-Oxo-5-methylthiopentanoic acid <=> Homomethionine. 2-Oxo-5-methylthiopentanoic acid + L-Amino acid <=> Homomethionine + 2-Oxo acid (R08622, EC 2.6.1.-). Catalysed by branched-chain amino acid aminotransferase: ilvE.
  L-Homocysteine <=> L-Methionine. 5-Methyltetrahydropteroyltri-L-glutamate + L-Homocysteine <=> Tetrahydropteroyltri-L-glutamate + L-Methionine (R04405, EC 2.1.1.14). Catalysed by 5-methyltetrahydropteroyltriglutamate--homocysteine methyltransferase: metE (ShL2_02434).
  D-Glycerate <=> 2-Phospho-D-glycerate. D-Glycerate + ATP <=> 2-Phospho-D-glycerate + ADP (R08572, EC 2.7.1.165). Catalysed by glycerate 2-kinase: glxK (ShL2_00530), ShL2_02002.
  2-Phospho-D-glycerate <=> Phosphoenolpyruvate. 2-Phospho-D-glycerate <=> Phosphoenolpyruvate + H2O (R00658, EC 4.2.1.11). Catalysed by enolase 1/2/3: eno (ShL2_01962).
  2-Phospho-D-glycerate <=> 3-Phospho-D-glycerate (R01518, EC 5.4.2.11, 5.4.2.12). Catalysed by 2,3-bisphosphoglycerate-dependent phosphoglycerate mutase: gpm (ShL2_00535), ShL2_02370; 2,3-bisphosphoglycerate-independent phosphoglycerate mutase: pgm (ShL2_01963).
  Ammonia <=> Carbamoyl phosphate. ATP + Ammonia + HCO3- <=> ADP + Carbamoyl phosphate + H2O (R00150, EC 2.7.2.2). Catalysed by carbamate kinase: arcC1 (ShL2_00175).
  Ammonia <=> L-Glutamine. L-Glutamine + H2O <=> L-Glutamate + Ammonia (R00256, EC 3.5.1.2, 6.3.5.5). Catalysed by carbamoyl-phosphate synthase large subunit: carB; carbamoyl-phosphate synthase small subunit: pyrAA; phosphoribosylformylglycinamidine synthase subunit PurQ / glutaminase: purQ (ShL2_01758).
  L-Proline <=> (S)-1-Pyrroline-5-carboxylate. L-Proline + NAD+ <=> (S)-1-Pyrroline-5-carboxylate + NADH + H+ (R01248, EC 1.5.1.2). Catalysed by pyrroline-5-carboxylate reductase: proC (ShL2_01295).
  L-Proline <=> (S)-1-Pyrroline-5-carboxylate. L-Proline + NADP+ <=> (S)-1-Pyrroline-5-carboxylate + NADPH + H+ (R01251, EC 1.5.1.2). Catalysed by pyrroline-5-carboxylate reductase: proC.
  L-Proline <=> (S)-1-Pyrroline-5-carboxylate. L-Proline + Quinone <=> (S)-1-Pyrroline-5-carboxylate + Hydroquinone (R01253, EC 1.5.5.2). Catalysed by proline dehydrogenase: putA (ShL2_01040).
  ATP + Glycerol <=> ADP + sn-Glycerol 3-phosphate (R00847, EC 2.7.1.30). Catalysed by glycerol kinase: glpK (ShL2_01543).
  Links D-Glyceraldehyde and D-Glycerate. D-Glyceraldehyde + NAD+ + H2O <=> D-Glycerate + NADH + H+ (R01752, EC 1.2.1.3). Catalysed by aldehyde dehydrogenase (NAD+): aldA, ShL2_02157.
  Links Triacylglycerol and 1,2-Diacyl-sn-glycerol. Triacylglycerol + H2O <=> 1,2-Diacyl-sn-glycerol + Fatty acid (R02250, EC 3.1.1.3). Catalysed by triacylglycerol lipase: lip_1 (ShL2_00096).
  Phosphatidate <=> CDP-diacylglycerol. CTP + Phosphatidate <=> Diphosphate + CDP-diacylglycerol (R01799, EC 2.7.7.41). Catalysed by phosphatidate cytidylyltransferase: cdsA (ShL2_01586).
  Phosphatidate <=> 1-Acyl-sn-glycerol 3-phosphate. Phosphatidate + CoA <=> 1-Acyl-sn-glycerol 3-phosphate + Acyl-CoA (R02241, EC 2.3.1.51). Catalysed by 1-acyl-sn-glycerol-3-phosphate acyltransferase: plsC (ShL2_01084).
  1,2-Diacyl-sn-glycerol <=> Phosphatidate. ATP + 1,2-Diacyl-sn-glycerol <=> ADP + Phosphatidate (R02240, EC 2.7.1.107). Catalysed by diacylglycerol kinase (ATP): ShL2_00941.
  ADP <=> ATP. ATP + NDP <=> ADP + Nucleoside triphosphate (R00331, EC 2.7.4.6). Catalysed by nucleoside-diphosphate kinase: ndk (ShL2_01328).
  L-Ornithine <=> L-Glutamate 5-semialdehyde. L-Ornithine + 2-Oxoglutarate <=> L-Glutamate 5-semialdehyde + L-Glutamate (R00667, EC 2.6.1.13). Catalysed by ornithine--oxo-acid transaminase: rocD (ShL2_01855).
  sn-Glycerol 3-phosphate <=> Glycerone phosphate. sn-Glycerol 3-phosphate + NAD+ <=> Glycerone phosphate + NADH + H+ (R00842, EC 1.1.1.94). Catalysed by glycerol-3-phosphate dehydrogenase (NAD(P)+): gpsA (ShL2_01322).
  sn-Glycerol 3-phosphate <=> Glycerone phosphate. sn-Glycerol 3-phosphate + NADP+ <=> Glycerone phosphate + NADPH + H+ (R00844, EC 1.1.1.94). Catalysed by glycerol-3-phosphate dehydrogenase (NAD(P)+): gpsA.
  sn-Glycerol 3-phosphate <=> Glycerone phosphate. sn-Glycerol 3-phosphate + FAD <=> Glycerone phosphate + FADH2 (R00848, EC 1.1.5.3). Catalysed by glycerol-3-phosphate dehydrogenase: glpD (ShL2_01542).
  sn-Glycerol 3-phosphate <=> 1-Acyl-sn-glycerol 3-phosphate. Acyl phosphate + sn-Glycerol 3-phosphate <=> 1-Acyl-sn-glycerol 3-phosphate + Orthophosphate (R12241, EC 2.3.1.275). Catalysed by acyl phosphate:glycerol-3-phosphate acyltransferase: plsY (ShL2_01432).
  D-Ribulose 5-phosphate <=> D-Xylulose 5-phosphate (R01529, EC 5.1.3.1). Catalysed by ribulose-phosphate 3-epimerase: rpe (ShL2_01625).
  2-Polyprenyl-6-methoxy-1,4-benzoquinone <=> 2-Polyprenyl-3-methyl-6-methoxy-1,4-benzoquinone. 2-Polyprenyl-6-methoxy-1,4-benzoquinone + S-Adenosyl-L-methionine <=> 2-Polyprenyl-3-methyl-6-methoxy-1,4-benzoquinone + S-Adenosyl-L-homocysteine (R08774). Catalysed by demethylmenaquinone methyltransferase / 2-methoxy-6-polyprenyl-1,4-benzoquinol methylase: ShL2_01326.
  D-Fructose 6-phosphate <=> D-Fructose 1,6-bisphosphate. ATP + D-Fructose 6-phosphate <=> ADP + D-Fructose 1,6-bisphosphate (R00756, EC 2.7.1.11). Catalysed by 6-phosphofructokinase 1: pfkA (ShL2_01111).
  D-Fructose 1,6-bisphosphate <=> Glycerone phosphate + D-Glyceraldehyde 3-phosphate (R01068, EC 4.1.2.13). Catalysed by fructose-bisphosphate aldolase, class I: fdaB (ShL2_00355); fructose-bisphosphate aldolase, class II: fbaA (ShL2_00801).
  D-Glyceraldehyde 3-phosphate <=> Glycerone phosphate (R01015, EC 5.3.1.1). Catalysed by triosephosphate isomerase (TIM): tpi (ShL2_01964).
  D-Glyceraldehyde 3-phosphate <=> 3-Phospho-D-glyceroyl phosphate. D-Glyceraldehyde 3-phosphate + Orthophosphate + NAD+ <=> 3-Phospho-D-glyceroyl phosphate + NADH + H+ (R01061, EC 1.2.1.12, 1.2.1.59). Catalysed by glyceraldehyde 3-phosphate dehydrogenase (phosphorylating): gap (ShL2_01966); glyceraldehyde-3-phosphate dehydrogenase (NAD(P)+) (phosphorylating): gapB (ShL2_01123).
  D-Glyceraldehyde 3-phosphate <=> 3-Phospho-D-glyceroyl phosphate. D-Glyceraldehyde 3-phosphate + Orthophosphate + NADP+ <=> 3-Phospho-D-glyceroyl phosphate + NADPH + H+ (R01063, EC 1.2.1.59). Catalysed by glyceraldehyde-3-phosphate dehydrogenase (NAD(P)+) (phosphorylating): gapB.
  D-Glyceraldehyde 3-phosphate + D-Fructose 6-phosphate <=> D-Erythrose 4-phosphate + D-Xylulose 5-phosphate. D-Fructose 6-phosphate + D-Glyceraldehyde 3-phosphate <=> D-Erythrose 4-phosphate + D-Xylulose 5-phosphate (R01067, EC 2.2.1.1). Catalysed by transketolase: tktA (ShL2_01442).
  D-Glyceraldehyde 3-phosphate + Sedoheptulose 7-phosphate <=> D-Xylulose 5-phosphate + D-Ribose 5-phosphate. Sedoheptulose 7-phosphate + D-Glyceraldehyde 3-phosphate <=> D-Ribose 5-phosphate + D-Xylulose 5-phosphate (R01641, EC 2.2.1.1). Catalysed by transketolase: tktA.
  D-Ribose 5-phosphate <=> 5-Phospho-alpha-D-ribose 1-diphosphate. ATP + D-Ribose 5-phosphate <=> AMP + 5-Phospho-alpha-D-ribose 1-diphosphate (R01049, EC 2.7.6.1). Catalysed by ribose-phosphate pyrophosphokinase: prs (ShL2_02296).
  D-Ribose 5-phosphate <=> D-Ribulose 5-phosphate (R01056, EC 5.3.1.6). Catalysed by ribose 5-phosphate isomerase A: rpiA (ShL2_00620).
  D-Glyceraldehyde 3-phosphate + Sedoheptulose 7-phosphate <=> D-Erythrose 4-phosphate + D-Fructose 6-phosphate. Sedoheptulose 7-phosphate + D-Glyceraldehyde 3-phosphate <=> D-Erythrose 4-phosphate + D-Fructose 6-phosphate (R08575, EC 2.2.1.2). Catalysed by transaldolase: tal (ShL2_01028).
  D-Fructose 6-phosphate <=> D-Fructose 1,6-bisphosphate. D-Fructose 1,6-bisphosphate + H2O <=> D-Fructose 6-phosphate + Orthophosphate (R00762, EC 3.1.3.11). Catalysed by fructose-1,6-bisphosphatase III: fbp (ShL2_00454).
  2-Oxoadipate <=> Glutaryl-CoA. 2-Oxoadipate + CoA + NAD+ <=> Glutaryl-CoA + CO2 + NADH + H+ (R01933, EC 1.2.1.-). Catalysed by dihydrolipoyl dehydrogenase: pdhD_2, pdhD_3, lpdA, pdhD_4; 2-oxoglutarate dehydrogenase E2 component (dihydrolipoamide succinyltransferase): odhB.
  Indole <=> L-Tryptophan. L-Serine + Indole <=> L-Tryptophan + H2O (R00674, EC 4.2.1.20). Catalysed by tryptophan synthase alpha chain: trpA; tryptophan synthase beta chain: trpB.
  2,3,4,5-Tetrahydrodipicolinate <=> N-Acetyl-L-2-amino-6-oxopimelate. 2,3,4,5-Tetrahydrodipicolinate + Acetyl-CoA + H2O <=> N-Acetyl-L-2-amino-6-oxopimelate + CoA (R04364, EC 2.3.1.89). Catalysed by tetrahydrodipicolinate N-acetyltransferase: dapD (ShL2_01394).
  L-Arginine <=> L-Citrulline. L-Arginine + H2O <=> L-Citrulline + Ammonia (R00552, EC 3.5.3.6). Catalysed by arginine deiminase: arcA (ShL2_00280).
  Prephenate <=> 3-(4-Hydroxyphenyl)pyruvate. Prephenate + NAD+ <=> 3-(4-Hydroxyphenyl)pyruvate + CO2 + NADH + H+ (R01728, EC 1.3.1.12). Catalysed by prephenate dehydrogenase: tyrA (ShL2_01421).
  Isocitrate <=> Oxalosuccinate. Isocitrate + NADP+ <=> Oxalosuccinate + NADPH + H+ (R01899, EC 1.1.1.42). Catalysed by isocitrate dehydrogenase: citC (ShL2_01116).
  Oxalosuccinate <=> 2-Oxoglutarate. Oxalosuccinate <=> 2-Oxoglutarate + CO2 (R00268, EC 1.1.1.42). Catalysed by isocitrate dehydrogenase: citC.
  (S)-Malate <=> Oxaloacetate. (S)-Malate + Quinone <=> Oxaloacetate + Hydroquinone (R00361, EC 1.1.5.4). Catalysed by malate dehydrogenase (quinone): mqo2 (ShL2_00348), mqo1 (ShL2_00592).
  (S)-Malate <=> Fumarate. (S)-Malate <=> Fumarate + H2O (R01082, EC 4.2.1.2). Catalysed by fumarate hydratase, class II: fumC (ShL2_00995).
  D-Glucose 1-phosphate <=> alpha-D-Glucose 6-phosphate (R00959, EC 5.4.2.2). Catalysed by phosphoglucomutase: manB (ShL2_00219).
  alpha-D-Glucose 6-phosphate <=> beta-D-Glucose 6-phosphate (R02739, EC 5.3.1.9). Catalysed by glucose-6-phosphate isomerase: pgi (ShL2_01850).
  beta-D-Glucose 6-phosphate <=> D-Glucono-1,5-lactone 6-phosphate. beta-D-Glucose 6-phosphate + NADP+ <=> D-Glucono-1,5-lactone 6-phosphate + NADPH + H+ (R02736, EC 1.1.1.363, 1.1.1.49). Catalysed by glucose-6-phosphate 1-dehydrogenase: zwf (ShL2_01293).
  D-Glucono-1,5-lactone 6-phosphate <=> 6-Phospho-D-gluconate. D-Glucono-1,5-lactone 6-phosphate + H2O <=> 6-Phospho-D-gluconate (R02035, EC 3.1.1.31). Catalysed by 6-phosphogluconolactonase: ShL2_00920.
  6-Phospho-D-gluconate <=> D-Ribulose 5-phosphate. 6-Phospho-D-gluconate + NADP+ <=> D-Ribulose 5-phosphate + CO2 + NADPH + H+ (R01528, EC 1.1.1.44). Catalysed by 6-phosphogluconate dehydrogenase: gnd (ShL2_01289).
  6-Phospho-D-gluconate <=> D-Ribulose 5-phosphate. 6-Phospho-D-gluconate + NAD+ <=> D-Ribulose 5-phosphate + CO2 + NADH + H+ (R10221, EC 1.1.1.343). Catalysed by 6-phosphogluconate dehydrogenase: gnd.
  beta-D-Glucose 6-phosphate <=> D-Glucono-1,5-lactone 6-phosphate. beta-D-Glucose 6-phosphate + NAD+ <=> D-Glucono-1,5-lactone 6-phosphate + NADH + H+ (R10907, EC 1.1.1.363). Catalysed by glucose-6-phosphate 1-dehydrogenase: zwf.
  alpha-D-Glucose 6-phosphate <=> beta-D-Fructose 6-phosphate (R02740, EC 5.3.1.9). Catalysed by glucose-6-phosphate isomerase: pgi.
  alpha-D-Glucose 6-phosphate <=> D-Fructose 6-phosphate (R13199, EC 5.3.1.9). Catalysed by glucose-6-phosphate isomerase: pgi.
  D-Glucose 1-phosphate <=> D-Glucose 6-phosphate (R08639, EC 5.4.2.2). Catalysed by phosphoglucomutase: manB.
  D-Glucose 6-phosphate <=> D-Glucose. ATP + D-Glucose <=> ADP + D-Glucose 6-phosphate (R00299, EC 2.7.1.2). Catalysed by glucokinase: glcK (ShL2_01252).
  D-Gluconic acid <=> 6-Phospho-D-gluconate. ATP + D-Gluconic acid <=> ADP + 6-Phospho-D-gluconate (R01737, EC 2.7.1.12). Catalysed by gluconokinase: gntK_2 (ShL2_00469).
  D-Glucose 6-phosphate <=> D-Fructose 6-phosphate (R00771, EC 5.3.1.9). Catalysed by glucose-6-phosphate isomerase: pgi.
  1D-myo-Inositol 3-phosphate <=> myo-Inositol. 1D-myo-Inositol 3-phosphate + H2O <=> myo-Inositol + Orthophosphate (R01187, EC 3.1.3.25). Catalysed by myo-inositol-1(or 4)-monophosphatase: suhB_1 (ShL2_00646), ShL2_01716, suhB_2 (ShL2_02436).
  L-Homoserine <=> O-Succinyl-L-homoserine. Succinyl-CoA + L-Homoserine <=> CoA + O-Succinyl-L-homoserine (R01777, EC 2.3.1.46). Catalysed by homoserine O-acetyltransferase/O-succinyltransferase: metX (ShL2_00011).
  O-Succinyl-L-homoserine <=> Succinate + L-Cystathionine. O-Succinyl-L-homoserine + L-Cysteine <=> L-Cystathionine + Succinate (R03260, EC 2.5.1.48). Catalysed by cystathionine gamma-synthase: ShL2_02431.
  Succinate <=> Succinyl-CoA. ATP + Succinate + CoA <=> ADP + Orthophosphate + Succinyl-CoA (R00405, EC 6.2.1.5). Catalysed by succinyl-CoA synthetase alpha subunit: sucD (ShL2_01600); succinyl-CoA synthetase beta subunit: sucC (ShL2_01601).
  Succinate <=> Fumarate. Quinone + Succinate <=> Hydroquinone + Fumarate (R02164, EC 1.3.5.1). Catalysed by succinate dehydrogenase flavoprotein subunit: sdhA (ShL2_01683); succinate dehydrogenase iron-sulfur subunit: sdhB (ShL2_01682); succinate dehydrogenase cytochrome b subunit: sdhC (ShL2_01684).
  L-Threonine <=> Glycine. L-Threonine <=> Glycine + Acetaldehyde (R00751, EC 4.1.2.48). Catalysed by threonine aldolase: gLY1 (ShL2_01469).
  L-Threonine <=> 2-Oxobutanoate. L-Threonine <=> 2-Oxobutanoate + Ammonia (R00996, EC 4.3.1.19). Catalysed by threonine dehydratase: ilvA_1.
  Penicillin <=> 6-Aminopenicillanate. Penicillin + H2O <=> Carboxylate + 6-Aminopenicillanate (R02170, EC 3.5.1.11). Catalysed by penicillin V amidase: ShL2_00215.
  Fe-coproporphyrin III <=> Coproporphyrin III. Fe-coproporphyrin III + 2 H+ <=> Coproporphyrin III + Fe2+ (R11329, EC 4.99.1.9). Catalysed by protoporphyrin/coproporphyrin ferrochelatase: hemH.
  Aminofructose 6-phosphate <=> Iminoerythrose 4-phosphate. Aminofructose 6-phosphate + D-Ribose 5-phosphate <=> Iminoerythrose 4-phosphate + Sedoheptulose 7-phosphate (R06590, EC 2.2.1.1). Catalysed by transketolase: tktA.
  4,4'-Diaponeurosporene <=> 4,4'-Diaponeurosporenic acid. 4,4'-Diaponeurosporene + 3 Reduced acceptor + 3 Oxygen <=> 4,4'-Diaponeurosporenic acid + 3 Acceptor + 4 H2O (R07654). Catalysed by diapolycopene oxygenase: crtI.
  4,4'-Diaponeurosporene <=> 4,4'-Diapolycopene. 4,4'-Diaponeurosporene + FAD <=> 4,4'-Diapolycopene + FADH2 (R09746, EC 1.3.8.2). Catalysed by 4,4'-diapophytoene desaturase: crtN.
  4,4'-Diapolycopene <=> 4,4'-Diapolycopenedial. 4,4'-Diapolycopene + 4 Reduced acceptor + 4 Oxygen <=> 4,4'-Diapolycopenedial + 4 Acceptor + 6 H2O (R09671, EC 1.14.99.44). Catalysed by diapolycopene oxygenase: crtI.
  4,4'-Diapolycopenedial <=> 4,4'-Diapolycopene-4,4'-dioate. 4,4'-Diapolycopenedial + 2 H2O + 2 Acceptor <=> 4,4'-Diapolycopene-4,4'-dioate + 2 Reduced acceptor (R11914, EC 1.2.99.10). Catalysed by 4,4'-diapolycopenoate synthase / 4,4'-diaponeurosporenal dehydrogenase: aldH.
  AMP <=> ADP. ATP + AMP <=> 2 ADP (R00127, EC 2.7.4.3). Catalysed by adenylate kinase: adk (ShL2_00722).
  IMP <=> 1-(5'-Phosphoribosyl)-5-formamido-4-imidazolecarboxamide. IMP + H2O <=> 1-(5'-Phosphoribosyl)-5-formamido-4-imidazolecarboxamide (R01127, EC 3.5.4.10). Catalysed by phosphoribosylaminoimidazolecarboxamide formyltransferase / IMP cyclohydrolase: purH (ShL2_01753).
  IMP <=> Xanthosine 5'-phosphate. IMP + NAD+ + H2O <=> Xanthosine 5'-phosphate + NADH + H+ (R01130, EC 1.1.1.205). Catalysed by IMP dehydrogenase: guaB (ShL2_02358).
  Xanthosine 5'-phosphate <=> Xanthine. Xanthosine 5'-phosphate + Diphosphate <=> Xanthine + 5-Phospho-alpha-D-ribose 1-diphosphate (R02142, EC 2.4.2.22, 2.4.2.8). Catalysed by hypoxanthine phosphoribosyltransferase: hpt (ShL2_02286); xanthine phosphoribosyltransferase: xprT (ShL2_02360).
  Xanthosine 5'-phosphate <=> Xanthosine. Xanthosine 5'-phosphate + H2O <=> Xanthosine + Orthophosphate (R02719, EC 3.1.3.5). Catalysed by 2',3'-cyclic-nucleotide 2'-phosphodiesterase / 3'-nucleotidase / 5'-nucleotidase: sasH (ShL2_02238).
  Xanthosine <=> Xanthine. Xanthosine + Orthophosphate <=> Xanthine + alpha-D-Ribose 1-phosphate (R02297, EC 2.4.2.1). Catalysed by purine-nucleoside phosphorylase: deoD (ShL2_00787).
  L-Asparagine <=> L-Aspartate. L-Asparagine + H2O <=> L-Aspartate + Ammonia (R00485, EC 3.5.1.1). Catalysed by L-asparaginase: ansA (ShL2_01318).
  Sulfate <=> Adenylyl sulfate. ATP + Sulfate <=> Diphosphate + Adenylyl sulfate (R00529, EC 2.7.7.4). Catalysed by sulfate adenylyltransferase: sat (ShL2_00326).
  (S)-Lactate <=> Pyruvate. (S)-Lactate + NAD+ <=> Pyruvate + NADH + H+ (R00703, EC 1.1.1.27). Catalysed by L-lactate dehydrogenase: ldh (ShL2_00421).
  5-Phosphoribosylamine <=> 5-Phospho-alpha-D-ribose 1-diphosphate. 5-Phosphoribosylamine + Diphosphate + L-Glutamate <=> L-Glutamine + 5-Phospho-alpha-D-ribose 1-diphosphate + H2O (R01072, EC 2.4.2.14). Catalysed by amidophosphoribosyltransferase: purF (ShL2_01756).
  L-Leucine <=> 4-Methyl-2-oxopentanoate. L-Leucine + 2-Oxoglutarate <=> 4-Methyl-2-oxopentanoate + L-Glutamate (R01090, EC 2.6.1.42). Catalysed by branched-chain amino acid aminotransferase: ilvE.
  alpha-D-Glucose <=> beta-D-Glucose (R01602, EC 5.1.3.3). Catalysed by aldose 1-epimerase: galM (ShL2_00618).
  beta-D-Glucose <=> beta-D-Glucose 6-phosphate. ATP + beta-D-Glucose <=> ADP + beta-D-Glucose 6-phosphate (R01600, EC 2.7.1.2). Catalysed by glucokinase: glcK.
  Apo-[acyl-carrier protein] <=> Acyl-carrier protein. CoA + Apo-[acyl-carrier protein] <=> Adenosine 3',5'-bisphosphate + Acyl-carrier protein (R01625, EC 2.7.8.7). Catalysed by holo-[acyl-carrier protein] synthase: acpS (ShL2_00850).
  alpha-D-Glucose <=> alpha-D-Glucose 6-phosphate. ATP + alpha-D-Glucose <=> ADP + alpha-D-Glucose 6-phosphate (R01786, EC 2.7.1.2). Catalysed by glucokinase: glcK.
  (R,R)-Butane-2,3-diol <=> (R)-Acetoin. (R,R)-Butane-2,3-diol + NAD+ <=> (R)-Acetoin + NADH + H+ (R02946, EC 1.1.1.4). Catalysed by (R,R)-butanediol dehydrogenase / meso-butanediol dehydrogenase / diacetyl reductase: ShL2_00504.
  Links (S)-2-Methylbutanoyl-CoA and CoA. (S)-2-Methylbutanoyl-CoA + Enzyme N6-(dihydrolipoyl)lysine <=> CoA + [Dihydrolipoyllysine-residue (2-methylpropanoyl)transferase] S-(2-methylbutanoyl)dihydrolipoyllysine (R03174, EC 2.3.1.168). Catalysed by 2-oxoisovalerate dehydrogenase E2 component (dihydrolipoyl transacylase): bfmB_2 (ShL2_01284).
  5-Phosphoribosylamine <=> 5'-Phosphoribosylglycinamide. ATP + 5-Phosphoribosylamine + Glycine <=> ADP + Orthophosphate + 5'-Phosphoribosylglycinamide (R04144, EC 6.3.4.13). Catalysed by phosphoribosylamine---glycine ligase: purD (ShL2_01752).
  5'-Phosphoribosylglycinamide <=> 5'-Phosphoribosyl-N-formylglycinamide. 10-Formyltetrahydrofolate + 5'-Phosphoribosylglycinamide <=> Tetrahydrofolate + 5'-Phosphoribosyl-N-formylglycinamide (R04325, EC 2.1.2.2). Catalysed by phosphoribosylglycinamide formyltransferase 1: purN (ShL2_01754).
  5'-Phosphoribosyl-N-formylglycinamide <=> 2-(Formamido)-N1-(5'-phosphoribosyl)acetamidine. ATP + 5'-Phosphoribosyl-N-formylglycinamide + L-Glutamine + H2O <=> ADP + Orthophosphate + 2-(Formamido)-N1-(5'-phosphoribosyl)acetamidine + L-Glutamate (R04463, EC 6.3.5.3). Catalysed by phosphoribosylformylglycinamidine synthase subunit PurS: purS (ShL2_01759); phosphoribosylformylglycinamidine synthase subunit PurQ / glutaminase: purQ; phosphoribosylformylglycinamidine synthase subunit PurL: purL (ShL2_01757).
  2-(Formamido)-N1-(5'-phosphoribosyl)acetamidine <=> Aminoimidazole ribotide. ATP + 2-(Formamido)-N1-(5'-phosphoribosyl)acetamidine <=> ADP + Orthophosphate + Aminoimidazole ribotide (R04208, EC 6.3.3.1). Catalysed by phosphoribosylformylglycinamidine cyclo-ligase: purM (ShL2_01755).
  Aminoimidazole ribotide <=> 5-Carboxyamino-1-(5-phospho-D-ribosyl)imidazole. ATP + Aminoimidazole ribotide + HCO3- <=> ADP + Orthophosphate + 5-Carboxyamino-1-(5-phospho-D-ribosyl)imidazole (R07404, EC 6.3.4.18). Catalysed by 5-(carboxyamino)imidazole ribonucleotide synthase: purK (ShL2_01761).
  5-Carboxyamino-1-(5-phospho-D-ribosyl)imidazole <=> 1-(5-Phospho-D-ribosyl)-5-amino-4-imidazolecarboxylate (R07405, EC 5.4.99.18). Catalysed by 5-(carboxyamino)imidazole ribonucleotide mutase: purE (ShL2_01762).
  1-(5-Phospho-D-ribosyl)-5-amino-4-imidazolecarboxylate <=> 1-(5'-Phosphoribosyl)-5-amino-4-(N-succinocarboxamide)-imidazole. ATP + 1-(5-Phospho-D-ribosyl)-5-amino-4-imidazolecarboxylate + L-Aspartate <=> ADP + Orthophosphate + 1-(5'-Phosphoribosyl)-5-amino-4-(N-succinocarboxamide)-imidazole (R04591, EC 6.3.2.6). Catalysed by phosphoribosylaminoimidazole-succinocarboxamide synthase: purC (ShL2_01760).
  1-(5'-Phosphoribosyl)-5-amino-4-(N-succinocarboxamide)-imidazole <=> 1-(5'-Phosphoribosyl)-5-amino-4-imidazolecarboxamide. 1-(5'-Phosphoribosyl)-5-amino-4-(N-succinocarboxamide)-imidazole <=> Fumarate + 1-(5'-Phosphoribosyl)-5-amino-4-imidazolecarboxamide (R04559, EC 4.3.2.2). Catalysed by adenylosuccinate lyase: purB (ShL2_00931).
  1-(5'-Phosphoribosyl)-5-amino-4-imidazolecarboxamide <=> 1-(5'-Phosphoribosyl)-5-formamido-4-imidazolecarboxamide. 10-Formyltetrahydrofolate + 1-(5'-Phosphoribosyl)-5-amino-4-imidazolecarboxamide <=> Tetrahydrofolate + 1-(5'-Phosphoribosyl)-5-formamido-4-imidazolecarboxamide (R04560, EC 2.1.2.3). Catalysed by phosphoribosylaminoimidazolecarboxamide formyltransferase / IMP cyclohydrolase: purH.
  N6-Acetyl-LL-2,6-diaminoheptanedioate <=> N-Acetyl-L-2-amino-6-oxopimelate. N6-Acetyl-LL-2,6-diaminoheptanedioate + 2-Oxoglutarate <=> N-Acetyl-L-2-amino-6-oxopimelate + L-Glutamate (R04467, EC 2.6.1.-). Catalysed by aminotransferase: ShL2_01779.
  2-Octaprenyl-6-methoxy-1,4-benzoquinone <=> 2-Octaprenyl-3-methyl-6-methoxy-1,4-benzoquinone. 2-Octaprenyl-6-methoxy-1,4-benzoquinone + S-Adenosyl-L-methionine <=> 2-Octaprenyl-3-methyl-6-methoxy-1,4-benzoquinone + S-Adenosyl-L-homocysteine (R04990). Catalysed by demethylmenaquinone methyltransferase / 2-methoxy-6-polyprenyl-1,4-benzoquinol methylase: ShL2_01326.
  meso-2,3-Butanediol <=> (S)-Acetoin. meso-2,3-Butanediol + NAD+ <=> (S)-Acetoin + NADH + H+ (R10504, EC 1.1.1.-). Catalysed by (R,R)-butanediol dehydrogenase / meso-butanediol dehydrogenase / diacetyl reductase: ShL2_00504.
  UDP-glucose <=> D-Glucose 1-phosphate. UTP + D-Glucose 1-phosphate <=> Diphosphate + UDP-glucose (R00289, EC 2.7.7.9). Catalysed by UTP--glucose-1-phosphate uridylyltransferase: galU (ShL2_00473).
  D-Fructose <=> D-Fructose 6-phosphate. ATP + D-Fructose <=> ADP + D-Fructose 6-phosphate (R00760, EC 2.7.1.4). Catalysed by fructokinase: ShL2_00881.
  Sucrose <=> D-Fructose. Sucrose + H2O <=> D-Fructose + D-Glucose (R00801, EC 3.2.1.20, 3.2.1.26). Catalysed by alpha-glucosidase: malA (ShL2_01291); beta-fructofuranosidase: scrB (ShL2_00880).
  (S)-3-Methyl-2-oxopentanoic acid + Enzyme N6-(lipoyl)lysine <=> [Dihydrolipoyllysine-residue (2-methylpropanoyl)transferase] S-(2-methylbutanoyl)dihydrolipoyllysine + CO2 (R04225, EC 1.2.4.4). Catalysed by 2-oxoisovalerate dehydrogenase E1 component subunit alpha: acoA_2 (ShL2_01282); 2-oxoisovalerate dehydrogenase E1 component subunit beta: bfmBAB_2 (ShL2_01283).
  Enzyme N6-(dihydrolipoyl)lysine + NAD+ <=> Enzyme N6-(lipoyl)lysine + NADH + H+ (R07618, EC 1.8.1.4). Catalysed by dihydrolipoyl dehydrogenase: pdhD_2, pdhD_3, lpdA, pdhD_4.
  Sinigrin-6-phosphate + H2O <=> Allyl isothiocyanate + Sulfate + D-Glucose 6-phosphate (R13792, EC 3.2.1.86). Catalysed by 6-phospho-beta-glucosidase: bglA (ShL2_00350).

Other genes on the map
  ShL2_00926: nitric-oxide synthase, oxygenase subunit [K00491; EC 1.14.14.47]
  ptsA_1 (ShL2_00346): phosphoenolpyruvate-protein phosphotransferase [K01006; EC 2.7.9.1]
  plsX (ShL2_01617): glycerol-3-phosphate acyltransferase PlsX [K03621; EC 2.3.1.274]

Name of this pathway: Biosynthesis of secondary metabolites - Staphylococcus haemolyticus Sh29/312/L2
KEGG pathway shh01110

Modules complete in this genome
  Valine/isoleucine biosynthesis, pyruvate => valine / 2-oxobutanoate => isoleucine (M00019)
  Cysteine biosynthesis, serine => cysteine (M00021)
  Shikimate pathway, phosphoenolpyruvate + erythrose-4P => chorismate (M00022)
  Tryptophan biosynthesis, chorismate => tryptophan (M00023)
  Riboflavin biosynthesis, plants and bacteria, GTP => riboflavin/FMN/FAD (M00125)
  C10-C20 isoprenoid biosynthesis, bacteria (M00364)
  Menaquinone biosynthesis, chorismate (+ polyprenyl-PP) => menaquinol (M00116)
  Pantothenate biosynthesis, valine/L-aspartate => pantothenate (M00119)
  Threonine biosynthesis, aspartate => homoserine => threonine (M00018)
  Leucine biosynthesis, 2-oxoisovalerate => 2-oxoisocaproate (M00432)
  Siroheme biosynthesis, glutamyl-tRNA => siroheme (M00846)
  Staphyloferrin A biosynthesis, L-ornithine => staphyloferrin A (M00876)
